One subsystem of AGORA2 Pseudomonas stutzeri DSM 10701, a genome-scale metabolic model of Pseudomonas stutzeri DSM 10701, version 2.01: 9 reactions and 8 genes.
Reactions are grouped by the subsystem they have in other AGORA2 strains.

1. Ferrochelatase, Cytosol
   Fe2+ + Protoporphyrin → 2 H+ + Protoheme  (cytoplasm)
   Genes: PSJM300_RS09845

2. Heme O synthase, EC 2.5.1.-
   Farnesyl diphosphate + H2O + Protoheme → Heme O + Diphosphate  (cytoplasm)
   Genes: PSJM300_RS00465

3. glutamate-1-semialdehyde aminotransferase, EC 5.4.3.8
   L-Glutamate 1-semialdehyde ⇌ 5-Amino-4-oxopentanoate  (cytoplasm)
   Genes: PSJM300_RS02085

4. Porphobilinogen Synthase, EC 4.2.1.24
   2 5-Amino-4-oxopentanoate → 2 H2O + H+ + Porphobilinogen  (cytoplasm)
   Genes: PSJM300_RS02590

5. Hydroxymethylbilane Synthase, EC 2.5.1.61, 4.3.1.8
   H2O + 4 Porphobilinogen → Hydroxymethylbilane + 4 Ammonium  (cytoplasm)
   Genes: PSJM300_RS02515

6. Uroporphyrinogen-Iii Synthase, EC 4.2.1.75
   Hydroxymethylbilane → H2O + Uroporphyrinogen III  (cytoplasm)
   Genes: PSJM300_RS02520

7. Uroporphyrinogen Decarboxylase (Uroporphyrinogen Iii), EC 4.1.1.37
   4 H+ + Uroporphyrinogen III → 4 CO2 + Coproporphyrinogen III  (cytoplasm)
   Genes: PSJM300_RS02735

8. Coproporphyrinogen Oxidase (O2 Required), EC 1.3.3.3
   Coproporphyrinogen III + 2 H+ + O2 → 2 CO2 + 2 H2O + Protoporphyrinogen IX  (cytoplasm)
   Genes: PSJM300_RS00235

9. uroporphyrinogen decarboxylase (uroporphyrinogen I), EC 4.1.1.37
   UroporphyrinogenI + 4 H+ → 4 CO2 + Coproporphyrinogen I  (cytoplasm)
   Genes: PSJM300_RS02735

Genes: PSJM300_RS00235, PSJM300_RS09845, PSJM300_RS02085, PSJM300_RS00465, PSJM300_RS02515, PSJM300_RS02590, PSJM300_RS02520, PSJM300_RS02735

Subsystem: Heme synthesis